Cardiolipin Biosynthesis CL(18:0/22:6(4Z,7Z,10Z,13Z,16Z,19Z)/16:0/16:1(9Z)) (SMP0291082)

Organism: Mus musculus
Category: Metabolite Pathway / Metabolic

Description
Cardiolipin (CL) is an important component of the inner mitochondrial membrane where it constitutes about 20% of the total lipid composition. It is essential for the optimal function of numerous enzymes that are involved in mitochondrial energy metabolism (Wikipedia). Cardiolipin biosynthesis occurs mainly in the mitochondria, but there also exists an alternative synthesis route for CDP-diacylglycerol that takes place in the endoplasmic reticulum. This second route may supplement this pathway. All membrane-localized enzymes are coloured dark green in the image. First, dihydroxyacetone phosphate (or glycerone phosphate) from glycolysis is used by the cytosolic enzyme glycerol-3-phosphate dehydrogenase [NAD(+)] to synthesize sn-glycerol 3-phosphate. Second, the mitochondrial outer membrane enzyme glycerol-3-phosphate acyltransferase esterifies an acyl-group to the sn-1 position of sn-glycerol 3-phosphate to form 1-acyl-sn-glycerol 3-phosphate (lysophosphatidic acid or LPA). Third, the enzyme 1-acyl-sn-glycerol-3-phosphate acyltransferase converts LPA into phosphatidic acid (PA or 1,2-diacyl-sn-glycerol 3-phosphate) by esterifying an acyl-group to the sn-2 position of the glycerol backbone. PA is then transferred to the inner mitochondrial membrane to continue cardiolipin synthesis. Fourth, magnesium-dependent phosphatidate cytidylyltransferase catalyzes the conversion of PA into CDP-diacylglycerol. Fifth, CDP-diacylglycerol--glycerol-3-phosphate 3-phosphatidyltransferase synthesizes phosphatidylglycerophosphate (PGP). Sixth, phosphatidylglycerophosphatase and protein-tyrosine phosphatase dephosphorylates PGP to form phosphatidylglycerol (PG). Last, cardiolipin synthase catalyzes the synthesis of cardiolipin by transferring a phosphatidyl group from a second CDP-diacylglycerol to PG. It requires a divalent metal cation cofactor.

References
PMID 3027100, PMID 3755721, PMID 3015943, PMID 1721057, PMID 16682971, PMID 16141072